Pathway: Metabolic pathways - Aequorivita ciconiae (part 1 of 5)
KEGG pathway aev01100
Organism: Aequorivita ciconiae (Prokaryotes > Bacteria > Bacteroidota > Aequorivita)
Projected from a reference pathway through KEGG orthologs, so not all of it need apply to this organism.
Class: Pathway map

[Fatty acid biosynthesis, elongation (module M00083, complete in this genome)]
Step 1: Acetyl-[acyl-carrier protein] + Malonyl-[acyl-carrier protein] <=> Acetoacetyl-[acp]. Acetyl-[acyl-carrier protein] + Malonyl-[acyl-carrier protein] <=> Acetoacetyl-[acp] + CO2 + Acyl-carrier protein (R04355, EC 2.3.1.179). Catalysed by 3-oxoacyl-[acyl-carrier-protein] synthase II: fabF (EI546_12145).
Step 2: Acetoacetyl-[acp] <=> (3R)-3-Hydroxybutanoyl-[acyl-carrier protein]. (3R)-3-Hydroxybutanoyl-[acyl-carrier protein] + NADP+ <=> Acetoacetyl-[acp] + NADPH + H+ (R04533, EC 1.1.1.100). Catalysed by 3-oxoacyl-[acyl-carrier protein] reductase: fabG (EI546_02225), EI546_04650.
Step 3: (3R)-3-Hydroxybutanoyl-[acyl-carrier protein] <=> But-2-enoyl-[acyl-carrier protein]. (3R)-3-Hydroxybutanoyl-[acyl-carrier protein] <=> But-2-enoyl-[acyl-carrier protein] + H2O (R04428, EC 4.2.1.59). Catalysed by UDP-3-O-[3-hydroxymyristoyl] N-acetylglucosamine deacetylase / 3-hydroxyacyl-[acyl-carrier-protein] dehydratase: EI546_02255.
Step 4: But-2-enoyl-[acyl-carrier protein] <=> Butyryl-[acp]. Butyryl-[acp] + NAD+ <=> But-2-enoyl-[acyl-carrier protein] + NADH + H+ (R04429, EC 1.3.1.9). Catalysed by enoyl-[acyl-carrier protein] reductase I: EI546_02405; enoyl-[acyl-carrier protein] reductase II: EI546_00180. Alternatively: Butyryl-[acp] + NADP+ <=> But-2-enoyl-[acyl-carrier protein] + NADPH + H+ (R04430, EC 1.3.1.10). Catalysed by enoyl-[acyl-carrier protein] reductase I: EI546_02405.
Step 5: Butyryl-[acp] + Malonyl-[acyl-carrier protein] <=> 3-Oxohexanoyl-[acp]. Butyryl-[acp] + Malonyl-[acyl-carrier protein] <=> 3-Oxohexanoyl-[acp] + CO2 + Acyl-carrier protein (R04952, EC 2.3.1.179). Catalysed by 3-oxoacyl-[acyl-carrier-protein] synthase II: fabF.
Step 6: 3-Oxohexanoyl-[acp] <=> (3R)-3-Hydroxyhexanoyl-[acyl-carrier protein]. (3R)-3-Hydroxyhexanoyl-[acyl-carrier protein] + NADP+ <=> 3-Oxohexanoyl-[acp] + NADPH + H+ (R04953, EC 1.1.1.100). Catalysed by 3-oxoacyl-[acyl-carrier protein] reductase: fabG, EI546_04650.
Step 7: (3R)-3-Hydroxyhexanoyl-[acyl-carrier protein] <=> trans-Hex-2-enoyl-[acp]. (3R)-3-Hydroxyhexanoyl-[acyl-carrier protein] <=> trans-Hex-2-enoyl-[acp] + H2O (R04954, EC 4.2.1.59). Catalysed by UDP-3-O-[3-hydroxymyristoyl] N-acetylglucosamine deacetylase / 3-hydroxyacyl-[acyl-carrier-protein] dehydratase: EI546_02255.
Step 8: trans-Hex-2-enoyl-[acp] <=> Hexanoyl-[acp]. Hexanoyl-[acp] + NAD+ <=> trans-Hex-2-enoyl-[acp] + NADH + H+ (R04955, EC 1.3.1.9). Catalysed by enoyl-[acyl-carrier protein] reductase I: EI546_02405; enoyl-[acyl-carrier protein] reductase II: EI546_00180. Alternatively: Hexanoyl-[acp] + NADP+ <=> trans-Hex-2-enoyl-[acp] + NADPH + H+ (R04956, EC 1.3.1.10). Catalysed by enoyl-[acyl-carrier protein] reductase I: EI546_02405.
Step 9: Hexanoyl-[acp] + Malonyl-[acyl-carrier protein] <=> 3-Oxooctanoyl-[acp]. Hexanoyl-[acp] + Malonyl-[acyl-carrier protein] <=> 3-Oxooctanoyl-[acp] + CO2 + Acyl-carrier protein (R04957, EC 2.3.1.179). Catalysed by 3-oxoacyl-[acyl-carrier-protein] synthase II: fabF.
Step 10: 3-Oxooctanoyl-[acp] <=> (3R)-3-Hydroxyoctanoyl-[acyl-carrier protein]. (3R)-3-Hydroxyoctanoyl-[acyl-carrier protein] + NADP+ <=> 3-Oxooctanoyl-[acp] + NADPH + H+ (R04536, EC 1.1.1.100). Catalysed by 3-oxoacyl-[acyl-carrier protein] reductase: fabG, EI546_04650.
Step 11: (3R)-3-Hydroxyoctanoyl-[acyl-carrier protein] <=> trans-Oct-2-enoyl-[acp]. (3R)-3-Hydroxyoctanoyl-[acyl-carrier protein] <=> trans-Oct-2-enoyl-[acp] + H2O (R04537, EC 4.2.1.59). Catalysed by UDP-3-O-[3-hydroxymyristoyl] N-acetylglucosamine deacetylase / 3-hydroxyacyl-[acyl-carrier-protein] dehydratase: EI546_02255.
Step 12: trans-Oct-2-enoyl-[acp] <=> Octanoyl-[acp]. Octanoyl-[acp] + NAD+ <=> trans-Oct-2-enoyl-[acp] + NADH + H+ (R04958, EC 1.3.1.9). Catalysed by enoyl-[acyl-carrier protein] reductase I: EI546_02405; enoyl-[acyl-carrier protein] reductase II: EI546_00180. Alternatively: Octanoyl-[acp] + NADP+ <=> trans-Oct-2-enoyl-[acp] + NADPH + H+ (R04959, EC 1.3.1.10). Catalysed by enoyl-[acyl-carrier protein] reductase I: EI546_02405.
Step 13: Octanoyl-[acp] + Malonyl-[acyl-carrier protein] <=> 3-Oxodecanoyl-[acp]. Octanoyl-[acp] + Malonyl-[acyl-carrier protein] <=> 3-Oxodecanoyl-[acp] + CO2 + Acyl-carrier protein (R04960, EC 2.3.1.179). Catalysed by 3-oxoacyl-[acyl-carrier-protein] synthase II: fabF.
Step 14: 3-Oxodecanoyl-[acp] <=> (3R)-3-Hydroxydecanoyl-[acyl-carrier protein]. (3R)-3-Hydroxydecanoyl-[acyl-carrier protein] + NADP+ <=> 3-Oxodecanoyl-[acp] + NADPH (R04534, EC 1.1.1.100). Catalysed by 3-oxoacyl-[acyl-carrier protein] reductase: fabG, EI546_04650.
Step 15: (3R)-3-Hydroxydecanoyl-[acyl-carrier protein] <=> trans-Dec-2-enoyl-[acp]. (3R)-3-Hydroxydecanoyl-[acyl-carrier protein] <=> trans-Dec-2-enoyl-[acp] + H2O (R04535, EC 4.2.1.59). Catalysed by UDP-3-O-[3-hydroxymyristoyl] N-acetylglucosamine deacetylase / 3-hydroxyacyl-[acyl-carrier-protein] dehydratase: EI546_02255.
Step 16: trans-Dec-2-enoyl-[acp] <=> Decanoyl-[acp]. Decanoyl-[acp] + NAD+ <=> trans-Dec-2-enoyl-[acp] + NADH + H+ (R04961, EC 1.3.1.9). Catalysed by enoyl-[acyl-carrier protein] reductase I: EI546_02405; enoyl-[acyl-carrier protein] reductase II: EI546_00180. Alternatively: Decanoyl-[acp] + NADP+ <=> trans-Dec-2-enoyl-[acp] + NADPH + H+ (R04962, EC 1.3.1.10). Catalysed by enoyl-[acyl-carrier protein] reductase I: EI546_02405.
Step 17: Decanoyl-[acp] + Malonyl-[acyl-carrier protein] <=> 3-Oxododecanoyl-[acp]. Decanoyl-[acp] + Malonyl-[acyl-carrier protein] <=> 3-Oxododecanoyl-[acp] + CO2 + Acyl-carrier protein (R04963, EC 2.3.1.179). Catalysed by 3-oxoacyl-[acyl-carrier-protein] synthase II: fabF.
Step 18: 3-Oxododecanoyl-[acp] <=> (3R)-3-Hydroxydodecanoyl-[acyl-carrier protein]. (3R)-3-Hydroxydodecanoyl-[acyl-carrier protein] + NADP+ <=> 3-Oxododecanoyl-[acp] + NADPH + H+ (R04964, EC 1.1.1.100). Catalysed by 3-oxoacyl-[acyl-carrier protein] reductase: fabG, EI546_04650.
Step 19: (3R)-3-Hydroxydodecanoyl-[acyl-carrier protein] <=> trans-Dodec-2-enoyl-[acp]. (3R)-3-Hydroxydodecanoyl-[acyl-carrier protein] <=> trans-Dodec-2-enoyl-[acp] + H2O (R04965, EC 4.2.1.59). Catalysed by UDP-3-O-[3-hydroxymyristoyl] N-acetylglucosamine deacetylase / 3-hydroxyacyl-[acyl-carrier-protein] dehydratase: EI546_02255.
Step 20: trans-Dodec-2-enoyl-[acp] <=> Dodecanoyl-[acyl-carrier protein]. Dodecanoyl-[acyl-carrier protein] + NAD+ <=> trans-Dodec-2-enoyl-[acp] + NADH + H+ (R04724, EC 1.3.1.9). Catalysed by enoyl-[acyl-carrier protein] reductase I: EI546_02405; enoyl-[acyl-carrier protein] reductase II: EI546_00180. Alternatively: Dodecanoyl-[acyl-carrier protein] + NADP+ <=> trans-Dodec-2-enoyl-[acp] + NADPH + H+ (R04725, EC 1.3.1.10). Catalysed by enoyl-[acyl-carrier protein] reductase I: EI546_02405.
Step 21: Dodecanoyl-[acyl-carrier protein] + Malonyl-[acyl-carrier protein] <=> 3-Oxotetradecanoyl-[acp]. Dodecanoyl-[acyl-carrier protein] + Malonyl-[acyl-carrier protein] <=> 3-Oxotetradecanoyl-[acp] + CO2 + Acyl-carrier protein (R04726, EC 2.3.1.179). Catalysed by 3-oxoacyl-[acyl-carrier-protein] synthase II: fabF.
Step 22: 3-Oxotetradecanoyl-[acp] <=> (3R)-3-Hydroxytetradecanoyl-[acyl-carrier protein]. (3R)-3-Hydroxytetradecanoyl-[acyl-carrier protein] + NADP+ <=> 3-Oxotetradecanoyl-[acp] + NADPH + H+ (R04566, EC 1.1.1.100). Catalysed by 3-oxoacyl-[acyl-carrier protein] reductase: fabG, EI546_04650.
Step 23: (3R)-3-Hydroxytetradecanoyl-[acyl-carrier protein] <=> trans-Tetradec-2-enoyl-[acp]. (3R)-3-Hydroxytetradecanoyl-[acyl-carrier protein] <=> trans-Tetradec-2-enoyl-[acp] + H2O (R04568, EC 4.2.1.59). Catalysed by UDP-3-O-[3-hydroxymyristoyl] N-acetylglucosamine deacetylase / 3-hydroxyacyl-[acyl-carrier-protein] dehydratase: EI546_02255.
Step 24: trans-Tetradec-2-enoyl-[acp] <=> Tetradecanoyl-[acp]. Tetradecanoyl-[acp] + NAD+ <=> trans-Tetradec-2-enoyl-[acp] + NADH + H+ (R04966, EC 1.3.1.9). Catalysed by enoyl-[acyl-carrier protein] reductase I: EI546_02405; enoyl-[acyl-carrier protein] reductase II: EI546_00180. Alternatively: Tetradecanoyl-[acp] + NADP+ <=> trans-Tetradec-2-enoyl-[acp] + NADPH + H+ (R04967, EC 1.3.1.10). Catalysed by enoyl-[acyl-carrier protein] reductase I: EI546_02405.
Step 25: Tetradecanoyl-[acp] + Malonyl-[acyl-carrier protein] <=> 3-Oxohexadecanoyl-[acp]. Tetradecanoyl-[acp] + Malonyl-[acyl-carrier protein] <=> 3-Oxohexadecanoyl-[acp] + CO2 + Acyl-carrier protein (R04968, EC 2.3.1.179). Catalysed by 3-oxoacyl-[acyl-carrier-protein] synthase II: fabF.
Step 26: 3-Oxohexadecanoyl-[acp] <=> (3R)-3-Hydroxypalmitoyl-[acyl-carrier protein]. (3R)-3-Hydroxypalmitoyl-[acyl-carrier protein] + NADP+ <=> 3-Oxohexadecanoyl-[acp] + NADPH + H+ (R04543, EC 1.1.1.100). Catalysed by 3-oxoacyl-[acyl-carrier protein] reductase: fabG, EI546_04650.
Step 27: (3R)-3-Hydroxypalmitoyl-[acyl-carrier protein] <=> trans-Hexadec-2-enoyl-[acp]. (3R)-3-Hydroxypalmitoyl-[acyl-carrier protein] <=> trans-Hexadec-2-enoyl-[acp] + H2O (R04544, EC 4.2.1.59). Catalysed by UDP-3-O-[3-hydroxymyristoyl] N-acetylglucosamine deacetylase / 3-hydroxyacyl-[acyl-carrier-protein] dehydratase: EI546_02255.
Step 28: trans-Hexadec-2-enoyl-[acp] <=> Hexadecanoyl-[acp]. Hexadecanoyl-[acp] + NAD+ <=> trans-Hexadec-2-enoyl-[acp] + NADH + H+ (R04969, EC 1.3.1.9). Catalysed by enoyl-[acyl-carrier protein] reductase I: EI546_02405; enoyl-[acyl-carrier protein] reductase II: EI546_00180. Alternatively: Hexadecanoyl-[acp] + NADP+ <=> trans-Hexadec-2-enoyl-[acp] + NADPH + H+ (R04970, EC 1.3.1.10). Catalysed by enoyl-[acyl-carrier protein] reductase I: EI546_02405.

[Citrate cycle (TCA cycle, Krebs cycle) (module M00009, complete in this genome)]
Step 1: Acetyl-CoA + Oxaloacetate <=> Citrate. Citrate + CoA <=> Acetyl-CoA + H2O + Oxaloacetate (R00351, EC 2.3.3.1). Catalysed by citrate synthase: EI546_07320.
Step 2: Citrate <=> Isocitrate. Citrate <=> cis-Aconitate + H2O (R01325, EC 4.2.1.3). Catalysed by aconitate hydratase A / 2-methylisocitrate dehydratase: EI546_05030, EI546_08610. Then: Isocitrate <=> cis-Aconitate + H2O (R01900, EC 4.2.1.3). Catalysed by aconitate hydratase A / 2-methylisocitrate dehydratase: EI546_05030, EI546_08610. Alternatively: Citrate <=> Isocitrate (R01324, EC 4.2.1.3). Catalysed by aconitate hydratase A / 2-methylisocitrate dehydratase: EI546_05030, EI546_08610.
Step 3: Isocitrate <=> 2-Oxoglutarate. Isocitrate + NADP+ <=> Oxalosuccinate + NADPH + H+ (R01899, EC 1.1.1.42). Catalysed by isocitrate dehydrogenase: EI546_03175. Then: Oxalosuccinate <=> 2-Oxoglutarate + CO2 (R00268, EC 1.1.1.42). Catalysed by isocitrate dehydrogenase: EI546_03175. Alternatively: Isocitrate + NADP+ <=> 2-Oxoglutarate + CO2 + NADPH + H+ (R00267, EC 1.1.1.42). Catalysed by isocitrate dehydrogenase: EI546_03175.
Step 4: 2-Oxoglutarate + Enzyme N6-(lipoyl)lysine => [Dihydrolipoyllysine-residue succinyltransferase] S-succinyldihydrolipoyllysine. 2-Oxoglutarate + Thiamin diphosphate <=> 3-Carboxy-1-hydroxypropyl-ThPP + CO2 (R00621, EC 1.2.4.2). Catalysed by 2-oxoglutarate dehydrogenase E1 component: EI546_12580. Then: 3-Carboxy-1-hydroxypropyl-ThPP + Enzyme N6-(lipoyl)lysine <=> [Dihydrolipoyllysine-residue succinyltransferase] S-succinyldihydrolipoyllysine + Thiamin diphosphate (R03316, EC 1.2.4.2). Catalysed by 2-oxoglutarate dehydrogenase E1 component: EI546_12580. Alternatively: 2-Oxoglutarate + Enzyme N6-(lipoyl)lysine <=> [Dihydrolipoyllysine-residue succinyltransferase] S-succinyldihydrolipoyllysine + CO2 (R01700, EC 1.2.4.2). Catalysed by 2-oxoglutarate dehydrogenase E1 component: EI546_12580.
Step 5: [Dihydrolipoyllysine-residue succinyltransferase] S-succinyldihydrolipoyllysine => Succinyl-CoA + Enzyme N6-(dihydrolipoyl)lysine. Succinyl-CoA + Enzyme N6-(dihydrolipoyl)lysine <=> CoA + [Dihydrolipoyllysine-residue succinyltransferase] S-succinyldihydrolipoyllysine (R02570, EC 2.3.1.61). Catalysed by 2-oxoglutarate dehydrogenase E2 component (dihydrolipoamide succinyltransferase): EI546_05255, odhB (EI546_12585), EI546_14220.
Step 6: Enzyme N6-(dihydrolipoyl)lysine <=> Enzyme N6-(lipoyl)lysine. Enzyme N6-(dihydrolipoyl)lysine + NAD+ <=> Enzyme N6-(lipoyl)lysine + NADH + H+ (R07618, EC 1.8.1.4). Catalysed by dihydrolipoyl dehydrogenase: lpdA (EI546_01460), lpdA (EI546_02080).
Step 7: Succinyl-CoA <=> Succinate. ATP + Succinate + CoA <=> ADP + Orthophosphate + Succinyl-CoA (R00405, EC 6.2.1.5). Catalysed by succinyl-CoA synthetase alpha subunit: sucD (EI546_02230); succinyl-CoA synthetase beta subunit: EI546_00195.
Step 8: Succinate <=> Fumarate. Quinone + Succinate <=> Hydroquinone + Fumarate (R02164, EC 1.3.5.1). Catalysed by succinate dehydrogenase flavoprotein subunit: EI546_11980; succinate dehydrogenase iron-sulfur subunit: EI546_11975; succinate dehydrogenase cytochrome b subunit: EI546_11985.
Step 9: Fumarate <=> (S)-Malate. (S)-Malate <=> Fumarate + H2O (R01082, EC 4.2.1.2). Catalysed by fumarate hydratase, class II: fumC (EI546_00860).
Step 10: (S)-Malate <=> Oxaloacetate. (S)-Malate + NAD+ <=> Oxaloacetate + NADH + H+ (R00342, EC 1.1.1.37). Catalysed by malate dehydrogenase: mdh (EI546_14030). Alternatively: (S)-Malate + Quinone <=> Oxaloacetate + Hydroquinone (R00361, EC 1.1.5.4). Catalysed by malate dehydrogenase (quinone): mqo (EI546_03255).

[Pentose phosphate pathway (Pentose phosphate cycle) (module M00004, complete in this genome)]
Step 1: beta-D-Glucose 6-phosphate <=> D-Glucono-1,5-lactone 6-phosphate. beta-D-Glucose 6-phosphate + NADP+ <=> D-Glucono-1,5-lactone 6-phosphate + NADPH + H+ (R02736, EC 1.1.1.363, 1.1.1.49). Catalysed by glucose-6-phosphate 1-dehydrogenase: zwf (EI546_15810). Alternatively: beta-D-Glucose 6-phosphate + NAD+ <=> D-Glucono-1,5-lactone 6-phosphate + NADH + H+ (R10907, EC 1.1.1.363). Catalysed by glucose-6-phosphate 1-dehydrogenase: zwf.
Step 2: D-Glucono-1,5-lactone 6-phosphate <=> 6-Phospho-D-gluconate. D-Glucono-1,5-lactone 6-phosphate + H2O <=> 6-Phospho-D-gluconate (R02035, EC 3.1.1.31). Catalysed by 6-phosphogluconolactonase: pgl (EI546_15815).
Step 3: 6-Phospho-D-gluconate <=> D-Ribulose 5-phosphate. 6-Phospho-D-gluconate + NADP+ <=> D-Ribulose 5-phosphate + CO2 + NADPH + H+ (R01528, EC 1.1.1.44). Catalysed by 6-phosphogluconate dehydrogenase: gndA (EI546_15805). Alternatively: 6-Phospho-D-gluconate + NAD+ <=> D-Ribulose 5-phosphate + CO2 + NADH + H+ (R10221, EC 1.1.1.343). Catalysed by 6-phosphogluconate dehydrogenase: gndA.
Step 4: D-Ribulose 5-phosphate <=> D-Xylulose 5-phosphate (R01529, EC 5.1.3.1). Catalysed by ribulose-phosphate 3-epimerase: EI546_07755, rpe (EI546_15760).
Step 5: From the product of step 3: D-Ribulose 5-phosphate <=> D-Ribose 5-phosphate. D-Ribose 5-phosphate <=> D-Ribulose 5-phosphate (R01056, EC 5.3.1.6). Catalysed by ribose 5-phosphate isomerase B: EI546_11390, EI546_15790.
Step 6: D-Ribose 5-phosphate + D-Xylulose 5-phosphate <=> Sedoheptulose 7-phosphate + D-Glyceraldehyde 3-phosphate. Sedoheptulose 7-phosphate + D-Glyceraldehyde 3-phosphate <=> D-Ribose 5-phosphate + D-Xylulose 5-phosphate (R01641, EC 2.2.1.1). Catalysed by transketolase: EI546_06780, EI546_06785, tkt (EI546_15785).
Step 7: Sedoheptulose 7-phosphate + D-Glyceraldehyde 3-phosphate <=> D-Erythrose 4-phosphate + D-Fructose 6-phosphate (R08575, EC 2.2.1.2). Catalysed by transaldolase: fsa (EI546_03000), tal (EI546_15795).
Step 8: D-Erythrose 4-phosphate + D-Xylulose 5-phosphate <=> D-Fructose 6-phosphate + D-Glyceraldehyde 3-phosphate. D-Fructose 6-phosphate + D-Glyceraldehyde 3-phosphate <=> D-Erythrose 4-phosphate + D-Xylulose 5-phosphate (R01067, EC 2.2.1.1). Catalysed by transketolase: EI546_06780, EI546_06785, tkt.
Step 9: D-Fructose 6-phosphate <=> alpha-D-Glucose 6-phosphate. alpha-D-Glucose 6-phosphate <=> D-Fructose 6-phosphate (R13199, EC 5.3.1.9). Catalysed by glucose-6-phosphate isomerase: EI546_15820.
Step 10: alpha-D-Glucose 6-phosphate <=> beta-D-Glucose 6-phosphate (R02739, EC 5.3.1.9). Catalysed by glucose-6-phosphate isomerase: EI546_15820.

[De novo purine biosynthesis, PRPP + glutamine => IMP (module M00048, complete in this genome)]
Step 1: 5-Phospho-alpha-D-ribose 1-diphosphate + L-Glutamine <=> 5-Phosphoribosylamine. 5-Phosphoribosylamine + Diphosphate + L-Glutamate <=> L-Glutamine + 5-Phospho-alpha-D-ribose 1-diphosphate + H2O (R01072, EC 2.4.2.14). Catalysed by amidophosphoribosyltransferase: EI546_12170.
Step 2: 5-Phosphoribosylamine <=> 5'-Phosphoribosylglycinamide. ATP + 5-Phosphoribosylamine + Glycine <=> ADP + Orthophosphate + 5'-Phosphoribosylglycinamide (R04144, EC 6.3.4.13). Catalysed by phosphoribosylamine---glycine ligase: purD (EI546_10805).
Step 3: 5'-Phosphoribosylglycinamide <=> 5'-Phosphoribosyl-N-formylglycinamide. 10-Formyltetrahydrofolate + 5'-Phosphoribosylglycinamide <=> Tetrahydrofolate + 5'-Phosphoribosyl-N-formylglycinamide (R04325, EC 2.1.2.2). Catalysed by phosphoribosylglycinamide formyltransferase 1: EI546_05875, purN (EI546_12155).
Step 4: 5'-Phosphoribosyl-N-formylglycinamide <=> 2-(Formamido)-N1-(5'-phosphoribosyl)acetamidine. ATP + 5'-Phosphoribosyl-N-formylglycinamide + L-Glutamine + H2O <=> ADP + Orthophosphate + 2-(Formamido)-N1-(5'-phosphoribosyl)acetamidine + L-Glutamate (R04463, EC 6.3.5.3). Catalysed by phosphoribosylformylglycinamidine synthase: EI546_07200.
Step 5: 2-(Formamido)-N1-(5'-phosphoribosyl)acetamidine <=> Aminoimidazole ribotide. ATP + 2-(Formamido)-N1-(5'-phosphoribosyl)acetamidine <=> ADP + Orthophosphate + Aminoimidazole ribotide (R04208, EC 6.3.3.1). Catalysed by phosphoribosylformylglycinamidine cyclo-ligase: EI546_04290.
Step 6: Aminoimidazole ribotide <=> 5-Carboxyamino-1-(5-phospho-D-ribosyl)imidazole. ATP + Aminoimidazole ribotide + HCO3- <=> ADP + Orthophosphate + 5-Carboxyamino-1-(5-phospho-D-ribosyl)imidazole (R07404, EC 6.3.4.18). Catalysed by 5-(carboxyamino)imidazole ribonucleotide synthase: purK (EI546_08260).
Step 7: 5-Carboxyamino-1-(5-phospho-D-ribosyl)imidazole <=> 1-(5-Phospho-D-ribosyl)-5-amino-4-imidazolecarboxylate (R07405, EC 5.4.99.18). Catalysed by 5-(carboxyamino)imidazole ribonucleotide mutase: purE (EI546_08270).
Step 8: 1-(5-Phospho-D-ribosyl)-5-amino-4-imidazolecarboxylate <=> 1-(5'-Phosphoribosyl)-5-amino-4-(N-succinocarboxamide)-imidazole. ATP + 1-(5-Phospho-D-ribosyl)-5-amino-4-imidazolecarboxylate + L-Aspartate <=> ADP + Orthophosphate + 1-(5'-Phosphoribosyl)-5-amino-4-(N-succinocarboxamide)-imidazole (R04591, EC 6.3.2.6). Catalysed by phosphoribosylaminoimidazole-succinocarboxamide synthase: EI546_05435.
Step 9: 1-(5'-Phosphoribosyl)-5-amino-4-(N-succinocarboxamide)-imidazole <=> 1-(5'-Phosphoribosyl)-5-amino-4-imidazolecarboxamide. 1-(5'-Phosphoribosyl)-5-amino-4-(N-succinocarboxamide)-imidazole <=> Fumarate + 1-(5'-Phosphoribosyl)-5-amino-4-imidazolecarboxamide (R04559, EC 4.3.2.2). Catalysed by adenylosuccinate lyase: EI546_15710.
Step 10: 1-(5'-Phosphoribosyl)-5-amino-4-imidazolecarboxamide <=> 1-(5'-Phosphoribosyl)-5-formamido-4-imidazolecarboxamide. 10-Formyltetrahydrofolate + 1-(5'-Phosphoribosyl)-5-amino-4-imidazolecarboxamide <=> Tetrahydrofolate + 1-(5'-Phosphoribosyl)-5-formamido-4-imidazolecarboxamide (R04560, EC 2.1.2.3). Catalysed by phosphoribosylaminoimidazolecarboxamide formyltransferase / IMP cyclohydrolase: purH (EI546_07855).
Step 11: 1-(5'-Phosphoribosyl)-5-formamido-4-imidazolecarboxamide <=> IMP. IMP + H2O <=> 1-(5'-Phosphoribosyl)-5-formamido-4-imidazolecarboxamide (R01127, EC 3.5.4.10). Catalysed by phosphoribosylaminoimidazolecarboxamide formyltransferase / IMP cyclohydrolase: purH.

[Heme biosynthesis, plants and bacteria, glutamate => heme (module M00121, complete in this genome)]
Step 1: L-Glutamate <=> L-Glutamyl-tRNA(Glu). tRNA(Glu) + L-Glutamate + ATP <=> L-Glutamyl-tRNA(Glu) + Diphosphate + AMP (R05578, EC 6.1.1.17). Catalysed by glutamyl-tRNA synthetase: EI546_11000.
Step 2: L-Glutamyl-tRNA(Glu) <=> (S)-4-Amino-5-oxopentanoate. L-Glutamyl-tRNA(Glu) + NADPH + H+ <=> (S)-4-Amino-5-oxopentanoate + tRNA(Glu) + NADP+ (R04109, EC 1.2.1.70). Catalysed by glutamyl-tRNA reductase: hemA (EI546_10400).
Step 3: (S)-4-Amino-5-oxopentanoate <=> 5-Aminolevulinate. 5-Aminolevulinate <=> (S)-4-Amino-5-oxopentanoate (R02272, EC 5.4.3.8). Catalysed by glutamate-1-semialdehyde 2,1-aminomutase: hemL (EI546_08590).
Step 4: 5-Aminolevulinate <=> Porphobilinogen. 2 5-Aminolevulinate <=> Porphobilinogen + 2 H2O (R00036, EC 4.2.1.24). Catalysed by porphobilinogen synthase: hemB (EI546_10750).
Step 5: Porphobilinogen <=> Hydroxymethylbilane. 4 Porphobilinogen + H2O <=> Hydroxymethylbilane + 4 Ammonia (R00084, EC 2.5.1.61). Catalysed by hydroxymethylbilane synthase: EI546_10405.
Step 6: Hydroxymethylbilane <=> Uroporphyrinogen III. Hydroxymethylbilane <=> Uroporphyrinogen III + H2O (R03165, EC 4.2.1.75). Catalysed by uroporphyrinogen-III synthase: EI546_10420, EI546_11720.
Step 7: Uroporphyrinogen III <=> Coproporphyrinogen III. Uroporphyrinogen III <=> Coproporphyrinogen III + 4 CO2 (R03197, EC 4.1.1.37). Catalysed by uroporphyrinogen decarboxylase: hemE (EI546_10425).
Step 8: Coproporphyrinogen III <=> Protoporphyrinogen IX. Coproporphyrinogen III + Oxygen <=> Protoporphyrinogen IX + 2 CO2 + 2 H2O (R03220, EC 1.3.3.3). Catalysed by coproporphyrinogen III oxidase: EI546_10755.
Step 9: Protoporphyrinogen IX <=> Protoporphyrin. Protoporphyrinogen IX + 3 Acceptor <=> Protoporphyrin + 3 Reduced acceptor (R12605, EC 1.3.99.-). Catalysed by protoporphyrinogen IX oxidase: EI546_10375.
Step 10: Protoporphyrin <=> Heme. Protoporphyrin + Fe2+ <=> Heme + 2 H+ (R00310, EC 4.98.1.1). Catalysed by protoporphyrin/coproporphyrin ferrochelatase: EI546_10390.

[Deoxyribonucleotide biosynthesis, ADP/GDP/CDP/UDP => dATP/dGTP/dCTP/dUTP (module M00053, complete in this genome)]
Step 1: ADP <=> dADP. dADP + Thioredoxin disulfide + H2O <=> Thioredoxin + ADP (R02017, EC 1.17.4.1). Catalysed by ribonucleoside-diphosphate reductase alpha chain: EI546_08000, EI546_10095; ribonucleoside-diphosphate reductase beta chain: EI546_10100.
Step 2: dADP <=> dATP. ATP + dADP <=> ADP + dATP (R01137, EC 2.7.4.6). Catalysed by nucleoside-diphosphate kinase: EI546_16030.
Step 3: New starting compound: GDP <=> dGDP. dGDP + Thioredoxin disulfide + H2O <=> GDP + Thioredoxin (R02019, EC 1.17.4.1). Catalysed by ribonucleoside-diphosphate reductase alpha chain: EI546_08000, EI546_10095; ribonucleoside-diphosphate reductase beta chain: EI546_10100.
Step 4: dGDP <=> dGTP. ATP + dGDP <=> ADP + dGTP (R01857, EC 2.7.4.6). Catalysed by nucleoside-diphosphate kinase: EI546_16030.
Step 5: New starting compound: CDP <=> dCDP. dCDP + Thioredoxin disulfide + H2O <=> Thioredoxin + CDP (R02024, EC 1.17.4.1). Catalysed by ribonucleoside-diphosphate reductase alpha chain: EI546_08000, EI546_10095; ribonucleoside-diphosphate reductase beta chain: EI546_10100.
Step 6: dCDP <=> dCTP. ATP + dCDP <=> ADP + dCTP (R02326, EC 2.7.4.6). Catalysed by nucleoside-diphosphate kinase: EI546_16030.
Step 7: New starting compound: UDP <=> dUDP. dUDP + Thioredoxin disulfide + H2O <=> Thioredoxin + UDP (R02018, EC 1.17.4.1). Catalysed by ribonucleoside-diphosphate reductase alpha chain: EI546_08000, EI546_10095; ribonucleoside-diphosphate reductase beta chain: EI546_10100.
Step 8: dUDP <=> dUTP. ATP + dUDP <=> ADP + dUTP (R02331, EC 2.7.4.6). Catalysed by nucleoside-diphosphate kinase: EI546_16030.

[Gluconeogenesis, oxaloacetate => fructose-6P (module M00003, complete in this genome)]
Step 1: Oxaloacetate <=> Phosphoenolpyruvate. ATP + Oxaloacetate <=> ADP + Phosphoenolpyruvate + CO2 (R00341, EC 4.1.1.49). Catalysed by phosphoenolpyruvate carboxykinase (ATP): pckA (EI546_11715).
Step 2: Phosphoenolpyruvate <=> 2-Phospho-D-glycerate. 2-Phospho-D-glycerate <=> Phosphoenolpyruvate + H2O (R00658, EC 4.2.1.11). Catalysed by enolase 1/2/3: EI546_07325.
Step 3: 2-Phospho-D-glycerate <=> 3-Phospho-D-glycerate (R01518, EC 5.4.2.12). Catalysed by 2,3-bisphosphoglycerate-independent phosphoglycerate mutase: EI546_05215.
Step 4: 3-Phospho-D-glycerate <=> 3-Phospho-D-glyceroyl phosphate. ATP + 3-Phospho-D-glycerate <=> ADP + 3-Phospho-D-glyceroyl phosphate (R01512, EC 2.7.2.3). Catalysed by phosphoglycerate kinase: EI546_10970.
Step 5: 3-Phospho-D-glyceroyl phosphate <=> D-Glyceraldehyde 3-phosphate. D-Glyceraldehyde 3-phosphate + Orthophosphate + NAD+ <=> 3-Phospho-D-glyceroyl phosphate + NADH + H+ (R01061, EC 1.2.1.12). Catalysed by glyceraldehyde 3-phosphate dehydrogenase (phosphorylating): gap (EI546_00390), EI546_03130, gap (EI546_15120).
Step 6: D-Glyceraldehyde 3-phosphate <=> Glycerone phosphate (R01015, EC 5.3.1.1). Catalysed by triosephosphate isomerase (TIM): EI546_00550.
Step 7: Glycerone phosphate + D-Glyceraldehyde 3-phosphate <=> D-Fructose 1,6-bisphosphate. D-Fructose 1,6-bisphosphate <=> Glycerone phosphate + D-Glyceraldehyde 3-phosphate (R01068, EC 4.1.2.13). Catalysed by fructose-bisphosphate aldolase, class I: EI546_15765; fructose-bisphosphate aldolase, class II: EI546_14490.
Step 8: D-Fructose 1,6-bisphosphate <=> D-Fructose 6-phosphate. D-Fructose 1,6-bisphosphate + H2O <=> D-Fructose 6-phosphate + Orthophosphate (R00762, EC 3.1.3.11). Catalysed by fructose-1,6-bisphosphatase I: EI546_11135.

[Lycopene biosynthesis, geranylgeranyl-PP => lycopene (module M00097, complete in this genome)]
Step 1: Geranylgeranyl diphosphate <=> Prephytoene diphosphate. 2 Geranylgeranyl diphosphate <=> Diphosphate + Prephytoene diphosphate (R02065, EC 2.5.1.32). Catalysed by 15-cis-phytoene synthase: EI546_03780.
Step 2: Prephytoene diphosphate <=> 15-cis-Phytoene. Prephytoene diphosphate <=> Diphosphate + 15-cis-Phytoene (R04218, EC 2.5.1.32). Catalysed by 15-cis-phytoene synthase: EI546_03780.
Step 3: 15-cis-Phytoene <=> 15,9'-dicis-Phytofluene. Reaction R09653. No gene is listed for this step.
Step 4: 15,9'-dicis-Phytofluene <=> 9,15,9'-tricis-zeta-Carotene. Reaction R09654. No gene is listed for this step.
Step 5: 9,15,9'-tricis-zeta-Carotene <=> 9,9'-dicis-zeta-Carotene. Reaction R09655. No gene is listed for this step.
Step 6: 9,9'-dicis-zeta-Carotene <=> 7,9,9'-tricis-Neurosporene. Reaction R09656. No gene is listed for this step.
Step 7: 7,9,9'-tricis-Neurosporene <=> 7,9,7',9'-tetracis-Lycopene. Reaction R09658. No gene is listed for this step.
Step 8: 7,9,7',9'-tetracis-Lycopene <=> Lycopene. Reaction R07512. No gene is listed for this step.
Step 9: From the product of step 2: 15-cis-Phytoene <=> all-trans-Phytofluene. 15-cis-Phytoene + Acceptor <=> all-trans-Phytofluene + Reduced acceptor (R09692, EC 1.3.99.28, 1.3.99.29, 1.3.99.31). Catalysed by phytoene desaturase: crtI (EI546_03785).
Step 10: all-trans-Phytofluene <=> all-trans-zeta-Carotene. all-trans-Phytofluene + Acceptor <=> all-trans-zeta-Carotene + Reduced acceptor (R04787, EC 1.3.99.28, 1.3.99.29, 1.3.99.31). Catalysed by phytoene desaturase: crtI.
Step 11: all-trans-zeta-Carotene <=> all-trans-Neurosporene. all-trans-zeta-Carotene + Reduced acceptor + Oxygen <=> all-trans-Neurosporene + 2 H2O + Acceptor (R04798, EC 1.3.99.26, 1.3.99.28, 1.3.99.31). Catalysed by phytoene desaturase: crtI.
Step 12: all-trans-Neurosporene <=> Lycopene. all-trans-Neurosporene + Reduced acceptor + Oxygen <=> Lycopene + Acceptor + 2 H2O (R04800, EC 1.3.99.26, 1.3.99.31). Catalysed by phytoene desaturase: crtI.

[Guanine ribonucleotide biosynthesis, IMP => GDP,GTP (module M00050, complete in this genome)]
Step 1: IMP <=> Xanthosine 5'-phosphate. IMP + NAD+ + H2O <=> Xanthosine 5'-phosphate + NADH + H+ (R01130, EC 1.1.1.205). Catalysed by IMP dehydrogenase: guaB (EI546_05075).
Step 2: Xanthosine 5'-phosphate <=> GMP. ATP + Xanthosine 5'-phosphate + Ammonia <=> AMP + Diphosphate + GMP (R01230, EC 6.3.5.2). Catalysed by GMP synthase (glutamine-hydrolysing): EI546_14775. Alternatively: ATP + Xanthosine 5'-phosphate + L-Glutamine + H2O <=> AMP + Diphosphate + GMP + L-Glutamate (R01231, EC 6.3.5.2). Catalysed by GMP synthase (glutamine-hydrolysing): EI546_14775.
Step 3: GMP <=> GDP. ATP + GMP <=> ADP + GDP (R00332, EC 2.7.4.8). Catalysed by guanylate kinase: EI546_12305.
Step 4: GDP <=> GTP. ATP + GDP <=> ADP + GTP (R00330, EC 2.7.4.6). Catalysed by nucleoside-diphosphate kinase: EI546_16030.

[Pyrimidine ribonucleotide biosynthesis, UMP => UDP/UTP,CDP/CTP (module M00052, complete in this genome)]
Step 1: UMP <=> UDP. ATP + UMP <=> ADP + UDP (R00158, EC 2.7.4.22). Catalysed by uridylate kinase: EI546_12675.
Step 2: UDP <=> UTP. ATP + UDP <=> ADP + UTP (R00156, EC 2.7.4.6). Catalysed by nucleoside-diphosphate kinase: EI546_16030.
Step 3: UTP <=> CTP. ATP + UTP + Ammonia <=> ADP + Orthophosphate + CTP (R00571, EC 6.3.4.2). Catalysed by CTP synthase: EI546_00155. Alternatively: ATP + UTP + L-Glutamine + H2O <=> ADP + Orthophosphate + CTP + L-Glutamate (R00573, EC 6.3.4.2). Catalysed by CTP synthase: EI546_00155.
Step 4: CTP <=> CDP. ATP + CDP <=> ADP + CTP (R00570, EC 2.7.4.6). Catalysed by nucleoside-diphosphate kinase: EI546_16030.

[NAD biosynthesis, aspartate => quinolinate => NAD (module M00115, complete in this genome)]
Step 1: L-Aspartate <=> Iminoaspartate. L-Aspartate + Oxygen <=> Iminoaspartate + Hydrogen peroxide (R00481, EC 1.4.3.16). Catalysed by L-aspartate oxidase: nadB (EI546_06060).
Step 2: Iminoaspartate <=> Quinolinate. Quinolinate + 2 H2O + Orthophosphate <=> Iminoaspartate + Glycerone phosphate (R04292, EC 2.5.1.72). Catalysed by quinolinate synthase: nadA (EI546_06065).
Step 3: Quinolinate <=> Nicotinate D-ribonucleotide. Nicotinate D-ribonucleotide + Diphosphate + CO2 <=> Quinolinate + 5-Phospho-alpha-D-ribose 1-diphosphate (R03348, EC 2.4.2.19). Catalysed by nicotinate-nucleotide pyrophosphorylase (carboxylating): nadC (EI546_01225).
Step 4: Nicotinate D-ribonucleotide <=> Deamino-NAD+. ATP + Nicotinate D-ribonucleotide <=> Diphosphate + Deamino-NAD+ (R03005, EC 2.7.7.18). Catalysed by nicotinate-nucleotide adenylyltransferase: EI546_12300.
Step 5: Deamino-NAD+ <=> NAD+. ATP + Deamino-NAD+ + Ammonia <=> AMP + Diphosphate + NAD+ (R00189, EC 6.3.1.5). Catalysed by NAD+ synthase: nadE (EI546_07670).

[Coenzyme A biosynthesis, pantothenate => CoA (module M00120, complete in this genome)]
Step 1: Pantothenate <=> D-4'-Phosphopantothenate. ATP + Pantothenate <=> ADP + D-4'-Phosphopantothenate (R03018, EC 2.7.1.33). Catalysed by type III pantothenate kinase: EI546_14130.
Step 2: D-4'-Phosphopantothenate <=> (R)-4'-Phosphopantothenoyl-L-cysteine. CTP + D-4'-Phosphopantothenate + L-Cysteine <=> CMP + Diphosphate + (R)-4'-Phosphopantothenoyl-L-cysteine (R04231, EC 6.3.2.5). Catalysed by phosphopantothenoylcysteine decarboxylase / phosphopantothenate---cysteine ligase: coaBC (EI546_02420).
Step 3: (R)-4'-Phosphopantothenoyl-L-cysteine <=> Pantetheine 4'-phosphate. (R)-4'-Phosphopantothenoyl-L-cysteine <=> Pantetheine 4'-phosphate + CO2 (R03269, EC 4.1.1.36). Catalysed by phosphopantothenoylcysteine decarboxylase / phosphopantothenate---cysteine ligase: coaBC.
Step 4: Pantetheine 4'-phosphate <=> Dephospho-CoA. ATP + Pantetheine 4'-phosphate <=> Diphosphate + Dephospho-CoA (R03035, EC 2.7.7.3). Catalysed by pantetheine-phosphate adenylyltransferase: EI546_07910.
Step 5: Dephospho-CoA <=> CoA. ATP + Dephospho-CoA <=> ADP + CoA (R00130, EC 2.7.1.24). Catalysed by dephospho-CoA kinase: EI546_01015.

[Adenine ribonucleotide biosynthesis, IMP => ADP,ATP (module M00049, complete in this genome)]
Step 1: IMP <=> N6-(1,2-Dicarboxyethyl)-AMP. GTP + IMP + L-Aspartate <=> GDP + Orthophosphate + N6-(1,2-Dicarboxyethyl)-AMP (R01135, EC 6.3.4.4). Catalysed by adenylosuccinate synthase: EI546_02640.
Step 2: N6-(1,2-Dicarboxyethyl)-AMP <=> AMP. N6-(1,2-Dicarboxyethyl)-AMP <=> Fumarate + AMP (R01083, EC 4.3.2.2). Catalysed by adenylosuccinate lyase: EI546_15710.
Step 3: AMP <=> ADP. ATP + AMP <=> 2 ADP (R00127, EC 2.7.4.3). Catalysed by adenylate kinase: EI546_08060.
Step 4: ADP <=> ATP. ATP + NDP <=> ADP + Nucleoside triphosphate (R00331, EC 2.7.4.6). Catalysed by nucleoside-diphosphate kinase: EI546_16030.

[Histidine degradation, histidine => N-formiminoglutamate => glutamate (module M00045, complete in this genome)]
Step 1: L-Histidine <=> Urocanate. L-Histidine <=> Urocanate + Ammonia (R01168, EC 4.3.1.3). Catalysed by histidine ammonia-lyase: hutH (EI546_07120).
Step 2: Urocanate <=> 4-Imidazolone-5-propanoate. 4-Imidazolone-5-propanoate <=> Urocanate + H2O (R02914, EC 4.2.1.49). Catalysed by urocanate hydratase: EI546_14250.
Step 3: 4-Imidazolone-5-propanoate <=> N-Formimino-L-glutamate. 4-Imidazolone-5-propanoate + H2O <=> N-Formimino-L-glutamate (R02288, EC 3.5.2.7). Catalysed by imidazolonepropionase: EI546_02285.
Step 4: N-Formimino-L-glutamate <=> N-Formyl-L-glutamate. Reaction R02286. No gene is listed for this step.
Step 5: N-Formyl-L-glutamate <=> L-Glutamate. Reaction R00525. No gene is listed for this step.
- Alternative to steps 4-5: N-Formimino-L-glutamate <=> L-Glutamate. N-Formimino-L-glutamate + H2O <=> L-Glutamate + Formamide (R02285, EC 3.5.3.8). Catalysed by formiminoglutamase: EI546_02280.

[Glycine cleavage system (module M00621, complete in this genome)]
Step 1: Glycine + Lipoylprotein <=> [Protein]-S8-aminomethyldihydrolipoyllysine + CO2 (R03425, EC 1.4.4.2). Catalysed by glycine cleavage system P protein (glycine dehydrogenase): gcvP (EI546_08310).
Step 2: [Protein]-S8-aminomethyldihydrolipoyllysine + Tetrahydrofolate <=> Dihydrolipoylprotein + 5,10-Methylenetetrahydrofolate + Ammonia (R04125, EC 2.1.2.10). Catalysed by glycine cleavage system T protein (aminomethyltransferase): gcvT (EI546_04505).
Step 3: Dihydrolipoylprotein <=> Lipoylprotein. Dihydrolipoylprotein + NAD+ <=> Lipoylprotein + NADH + H+ (R03815, EC 1.8.1.4). Catalysed by dihydrolipoyl dehydrogenase: lpdA.
Step 4: From the substrate of step 2: Glycine + Tetrahydrofolate <=> Ammonia + 5,10-Methylenetetrahydrofolate. Glycine + Tetrahydrofolate + NAD+ <=> 5,10-Methylenetetrahydrofolate + Ammonia + CO2 + NADH + H+ (R01221, EC 1.4.1.27). Catalysed by glycine cleavage system P protein (glycine dehydrogenase): gcvP; dihydrolipoyl dehydrogenase: lpdA; glycine cleavage system T protein (aminomethyltransferase): gcvT; glycine cleavage system H protein: gcvH (EI546_09515).

[dTDP-L-Rha biosynthesis, Glc-1P => dTDP-L-Rha (module M00793, complete in this genome)]
Step 1: D-Glucose 1-phosphate <=> dTDP-glucose. dTTP + D-Glucose 1-phosphate <=> Diphosphate + dTDP-glucose (R02328, EC 2.7.7.24). Catalysed by glucose-1-phosphate thymidylyltransferase: rfbA (EI546_10920), EI546_12200.
